One subsystem of SRR9222442.asm1 (Gibbons-Lab/2021_microbiome_course_data), a genome-scale metabolic model of an organism or community that the file does not name: 3 reactions and 2 genes.
The model file names no subsystems; reactions are grouped by the subsystem or pathway that their identifiers have in BiGG, VMH, KEGG or MetaCyc, so a group may be only a fragment of its pathway.

reaction | equation | compartment | EC | gene rule | PMID
D Galactosamine transport via PEPPyr  periplasm | D Galactosamine C6H13NO5 [periplasm] + Phosphoenolpyruvate [cytosol] -> D Galactosamine 6 phosphate C6H14NO8P [cytosol] + Pyruvate [cytosol] | several | - | k141_613_7 | -
N Acetyl D Galactosamine 6 phosphate isomerase | D Galactosamine 6 phosphate C6H14NO8P + H2O -> Ammonium + D-Tagatose 6-phosphate | cytosol | 5.3.1.- | - | -
Raffinose hydrolase | H2O + Raffinose -> D-Fructose + Melibiose | periplasm | 3.2.1.26 | k141_613_140 | -

Subsystem: Alternate Carbon source